Cardiolipin Biosynthesis CL(14:0/i-15:0/i-20:0/21:0) (SMP0203550)

Organism: Homo sapiens
Category: Metabolite Pathway / Metabolic

Description
Cardiolipin (CL) is an important component of the inner mitochondrial membrane where it constitutes about 20% of the total lipid composition. It is essential for the optimal function of numerous enzymes that are involved in mitochondrial energy metabolism (Wikipedia). Cardiolipin biosynthesis occurs mainly in the mitochondria, but there also exists an alternative synthesis route for CDP-diacylglycerol that takes place in the endoplasmic reticulum. This second route may supplement this pathway. All membrane-localized enzymes are coloured dark green in the image. First, dihydroxyacetone phosphate (or glycerone phosphate) from glycolysis is used by the cytosolic enzyme glycerol-3-phosphate dehydrogenase [NAD(+)] to synthesize sn-glycerol 3-phosphate. Second, the mitochondrial outer membrane enzyme glycerol-3-phosphate acyltransferase esterifies an acyl-group to the sn-1 position of sn-glycerol 3-phosphate to form 1-acyl-sn-glycerol 3-phosphate (lysophosphatidic acid or LPA). Third, the enzyme 1-acyl-sn-glycerol-3-phosphate acyltransferase converts LPA into phosphatidic acid (PA or 1,2-diacyl-sn-glycerol 3-phosphate) by esterifying an acyl-group to the sn-2 position of the glycerol backbone. PA is then transferred to the inner mitochondrial membrane to continue cardiolipin synthesis. Fourth, magnesium-dependent phosphatidate cytidylyltransferase catalyzes the conversion of PA into CDP-diacylglycerol. Fifth, CDP-diacylglycerol--glycerol-3-phosphate 3-phosphatidyltransferase synthesizes phosphatidylglycerophosphate (PGP). Sixth, phosphatidylglycerophosphatase and protein-tyrosine phosphatase dephosphorylates PGP to form phosphatidylglycerol (PG). Last, cardiolipin synthase catalyzes the synthesis of cardiolipin by transferring a phosphatidyl group from a second CDP-diacylglycerol to PG. It requires a divalent metal cation cofactor.

References
PMID 16678169, PMID 21173190, PMID 22409430, PMID 16460752, PMID 24549054, PMID 7772607, PMID 14702039, PMID 17974005